blankName (saracardoso/Metabolic_Models): Nicotinate and nicotinamide metabolism
Organism: Homo sapiens
32 reactions and 48 genes.

1. MAR00712, EC 1.1.1.42
   isocitrate + NADP+ → AKG + CO2 + NADPH  (peroxisome)
   Genes: IDH1 or IDH2
   Evidence: PMID 15173171, 10521434
   KEGG R00267; MetaNetX MNXR115983 Closed in the default model.

2. MAR03992, EC 1.6.2.2
   2 ferricytochrome B5 + NADH → 2 ferrocytochrome B5 + H+ + NAD+  (cytosol)
   Genes: CYB5R4 or CYB5R3 or CYB5R1 or CYB5R2 or CYB5R5
   Evidence: PMID 2500149, 6841358, 7294831, 8143727
   KEGG R00100; MetaNetX MNXR106388 Closed in the default model.

3. MAR04228, EC 1.13.11.6
   3-hydroxyanthranilate + O2 → 2-amino-3-carboxymuconate semialdehyde + H+  (cytosol)
   Genes: HAAO
   Evidence: PMID 12007609
   KEGG R02665; MetaNetX MNXR94889

4. MAR04263, EC 3.6.1.22
   H2O + NAD+ → AMP + 2 H+ + nicotinamide D-ribonucleotide  (cytosol)
   Genes: NUDT12 Closed in the default model.

5. MAR04259, EC 3.5.1.42
   H2O + nicotinamide D-ribonucleotide → H+ + NH3 + nicotinate ribonucleotide  (cytosol)
   Evidence: PMID 7021549
   KEGG R02322; MetaNetX MNXR101969 Closed in the default model.

6. MAR04252, EC 3.1.3.5
   H2O + nicotinate ribonucleotide → nicotinate D-ribonucleoside + Pi  (cytosol)
   Genes: ACP3 or NT5C2 or NT5C1A or NT5C3A or NT5C or NT5E or NT5C3B or RBAK or NT5C1B or NT5M or NT5C1B-RDH14
   Evidence: PMID 11690631, 17405878, 6284244, 7999131
   KEGG R03346; MetaNetX MNXR102027

7. MAR04253
   ATP + nicotinate D-ribonucleoside → ADP + H+ + nicotinate ribonucleotide  (cytosol)
   Genes: NMRK2 or NMRK1
   KEGG R03347; MetaNetX MNXR101960

8. MAR04254, EC 2.4.2.11
   H+ + nicotinate + PRPP ⇌ nicotinate ribonucleotide + PPi  (cytosol)
   Genes: NAPRT
   Evidence: PMID 17604275
   KEGG R01724; MetaNetX MNXR101909, MNXR101910

9. MAR04257, EC 2.7.7.1, 2.7.7.18
   ATP + H+ + nicotinate ribonucleotide ⇌ deamido-NAD + PPi  (cytosol)
   Genes: NMNAT2 or NMNAT3 or NMNAT1
   KEGG R03005; MetaNetX MNXR101978

10. MAR04255, EC 3.6.1.22, 3.6.1.9
   deamido-NAD + H2O → AMP + 2 H+ + nicotinate ribonucleotide  (cytosol)
   Genes: NUDT12 or ENPP3 or ENPP1
   Evidence: PMID 11579996, 11946484
   KEGG R03004; MetaNetX MNXR97624 Closed in the default model.

11. MAR04260, EC 6.3.5.1
   ATP + deamido-NAD + glutamine + H2O → AMP + glutamate + H+ + NAD+ + PPi  (cytosol)
   Genes: NADSYN1
   Evidence: PMID 11947665, 12547821, 2107886
   Rhea 24385, 24384; KEGG R00257; MetaNetX MNXR97678

12. MAR04261, EC 6.3.5.1
   ATP + deamido-NAD + NH3 → AMP + NAD+ + PPi  (cytosol)
   Genes: NADSYN1
   KEGG R00189; MetaNetX MNXR101897

13. MAR04662, EC 2.4.2.1
   nicotinate D-ribonucleoside + Pi → H+ + nicotinate + ribose-1-phosphate  (cytosol)
   Genes: PNP
   Evidence: PMID 2301, 37803
   KEGG R02295; MetaNetX MNXR102011

14. MAR08791, EC 2.4.2.1
   H+ + nicotinamide + ribose-1-phosphate ⇌ nicotinamide ribonucleoside + Pi  (cytosol)
   Genes: PNP
   MetaNetX MNXR103048

15. MAR04265, EC 2.7.1.22
   ATP + nicotinamide ribonucleoside → ADP + H+ + nicotinamide D-ribonucleotide  (cytosol)
   Genes: NMRK2 or NMRK1

16. MAR04262, EC 2.4.2.12
   nicotinamide D-ribonucleotide + PPi ⇌ H+ + nicotinamide + PRPP  (cytosol)
   Genes: NAMPT
   Evidence: PMID 12555668, 1443581, 14612543, 4344987, 6176238
   Rhea 16152, 16149; KEGG R01271; MetaNetX MNXR101911

17. MAR07676, EC 2.1.1.1
   nicotinamide + SAM → 1-methylnicotinamide + SAH  (cytosol)
   Genes: NNMT
   Rhea 23885, 23884; KEGG R01269; MetaNetX MNXR101981

18. MAR04251, EC 2.4.2.19
   2 H+ + PRPP + quinolinate → CO2 + nicotinate ribonucleotide + PPi  (cytosol)
   Genes: QPRT
   Evidence: PMID 17868694
   Rhea 12735, 12733; KEGG R03348; MetaNetX MNXR101980 Closed in the default model.

19. MAR04264, EC 3.1.3.5
   H2O + nicotinamide D-ribonucleotide → nicotinamide ribonucleoside + Pi  (cytosol)
   Genes: ACP3 or NT5C2 or NT5C1A or NT5C3A or NT5C or NT5E or NT5C3B or NT5C1B or NT5M or NT5C1B-RDH14 Closed in the default model.

20. Nicotinamide-Nucleotide Adenylyltransferase, EC 2.7.4.6
   ATP + H+ + nicotinamide D-ribonucleotide → NAD+ + PPi  (cytosol)
   Genes: NMNAT2 or NMNAT3
   MetaNetX MNXR95841

21. MAR04267, EC 2.7.7.1
   ATP + H+ + nicotinamide D-ribonucleotide → NAD+ + PPi  (mitochondria)
   Genes: NMNAT2 or NMNAT3 or NMNAT1 Closed in the default model.

22. MAR04269, EC 2.7.1.23
   ATP + NAD+ → ADP + H+ + NADP+  (cytosol)
   Genes: NADK or NADK2
   Evidence: PMID 11594753
   Rhea 18630, 18629; KEGG R00104; MetaNetX MNXR101882

23. MAR04270, EC 3.1.3.2
   H2O + NADP+ → NAD+ + Pi  (cytosol)
   Genes: ACP3 or ACP5 or ACP4 or ACP1 or PXYLP1 or ACP6 or ACP7
   Rhea 28051, 28050; KEGG R00118 Closed in the default model.

24. MAR04276, EC 2.7.7.1
   ATP + H+ + nicotinate ribonucleotide → deamido-NAD + PPi  (nucleus)
   Genes: NMNAT1
   KEGG R03005; MetaNetX MNXR101978 Closed in the default model.

25. MAR04278, EC 6.3.5.1
   ATP + deamido-NAD + NH3 → AMP + NAD+ + PPi  (nucleus)
   Genes: NADSYN1
   KEGG R00189; MetaNetX MNXR101897

26. MAR07142, EC 3.2.2.5
   H2O + NAD+ → ADP-ribose + H+ + nicotinamide  (extracellular)
   Genes: CD38 or BST1
   KEGG R00102; MetaNetX MNXR101888 Closed in the default model.

27. MAR07143, EC 3.2.2.5
   H2O + NAD+ → ADP-ribose + H+ + nicotinamide  (cytosol)
   Genes: CD38 or BST1
   KEGG R00102; MetaNetX MNXR101888

28. MAR07623, EC 2.4.2.31
   [protein]-L-arginine + NAD+ → [protein]-omega-N-(ADP-D-ribosyl)-L-arginine + H+ + nicotinamide  (cytosol)
   Genes: SIRT6 or ART4 or ART1 or ART3 or ART5
   KEGG R00555; MetaNetX MNXR106580 Closed in the default model.

29. MAR07625, EC 2.4.2.31
   [protein]-L-arginine + H2O + NAD+ → [protein] + H+ + N(omega)-(ADP-D-ribosyl)-L-arginine + nicotinamide  (cytosol)
   Genes: SIRT6 or ART4 or ART1 or ART3 or ART5
   KEGG R00555; MetaNetX MNXR106580 Closed in the default model.

30. MAR07627, EC 3.2.2.5
   H2O + NADP+ → ADP-ribose-2-phosphate + H+ + nicotinamide  (cytosol)
   Genes: CD38 or BST1
   KEGG R00119; MetaNetX MNXR106397 Closed in the default model.

31. MAR08788, EC 3.2.2.5
   H2O + NADP+ → ADP-ribose-2-phosphate + H+ + nicotinamide  (extracellular)
   Genes: CD38 or BST1
   KEGG R00119; MetaNetX MNXR101895

32. MAR08790, EC 2.7.7.1
   ATP + H+ + nicotinamide D-ribonucleotide → NAD+ + PPi  (nucleus)
   Genes: NMNAT1
   MetaNetX MNXR95841 Closed in the default model.